BiGGr 155864_8: Anaplerotic Reactions
Organism: Escherichia coli O157:H7 str. EDL933 (genome 155864.8)
7 reactions and 9 genes.
The model file names no subsystems; reactions are grouped by the subsystem or pathway that their identifiers have in BiGG, VMH, KEGG or MetaCyc, so a group may be only a fragment of its pathway.

1. Isocitrate lyase (ICL), EC 4.1.3.1
   isocitrate(3-) -> glyoxylate + succinate(2-)  (cytosol)
   Genes: LIHHHGLC_05072

2. malate synthase (MALS), EC 2.3.3.9
   acetyl-CoA(4-) + glyoxylate + H2O -> coenzyme A(4-) + hydron + (S)-malate(2-)  (cytosol)
   Genes: LIHHHGLC_05071

3. malic enzyme (NAD) (ME1), EC 1.1.1.38, 1.1.1.39
   (S)-malate(2-) + NAD(1-) -> CO2 + NADH(2-) + pyruvate  (cytosol)
   Genes: LIHHHGLC_02024

4. malic enzyme (NADP) (ME2), EC 1.1.1.40
   (S)-malate(2-) + NADP(3-) -> CO2 + NADPH(4-) + pyruvate  (cytosol)
   Genes: LIHHHGLC_03406

5. inorganic triphosphatase (PPA2), EC 3.6.1.25
   H2O + triphosphate(4-) -> hydron + phosphate + diphosphate(3-)  (cytosol)
   Genes: LIHHHGLC_03447 or LIHHHGLC_03690 or LIHHHGLC_04022

6. phosphoenolpyruvate carboxykinase (PPCK), EC 4.1.1.49
   ATP(4-) + oxaloacetate(2-) -> ADP(3-) + CO2 + phosphonatoenolpyruvate  (cytosol)
   Genes: LIHHHGLC_04346

7. phosphoenolpyruvate carboxylase (PPC), EC 4.1.1.31
   CO2 + H2O + phosphonatoenolpyruvate -> hydron + oxaloacetate(2-) + phosphate  (cytosol)
   Genes: LIHHHGLC_05011

Genes: LIHHHGLC_04346, LIHHHGLC_02024, LIHHHGLC_05072, LIHHHGLC_05011, LIHHHGLC_05071, LIHHHGLC_03406, LIHHHGLC_03447, LIHHHGLC_03690, LIHHHGLC_04022